output_orthofinder_from_LF82 (PaulineGHG/aucomana): sucrose degradation II (sucrose synthase)
Organism: an organism or community that the file does not name
3 reactions and 4 genes.

- α-D-glucopyranose 1-phosphate + H+ + UTP <-> UDP-α-D-glucose + diphosphate in the cytosol. UTP--glucose-1-phosphate uridylyltransferase, encoded by (EC042_2279) or (EC042_1291).
- α-D-glucopyranose 1-phosphate <-> D-glucopyranose 6-phosphate in the cytosol. Phosphoglucomutase, encoded by EC042_0716.
- D-glucopyranose 6-phosphate <-> β-D-fructofuranose 6-phosphate in the cytosol. glucose-6-phosphate isomerase, encoded by EC042_4395.